One subsystem of Gut microbiome atlas model msp_0329, a genome-scale metabolic model of Clostridium butyricum (metagenomic species pangenome msp_0329): 9 reactions.
The model file names no subsystems; reactions are grouped by the subsystem or pathway that their identifiers have in BiGG, VMH, KEGG or MetaCyc, so a group may be only a fragment of its pathway.

reaction | equation | compartment | EC | gene rule | PMID
(R)-2-phospho-3-sulfolactate phosphohydrolase | H2O + (2R)-Phosphosulfolactate => Phosphate + H+ + (2R)-3-Sulfolactate | cytosol | 3.1.3.71 | - | -
Hydrogen:(acceptor) oxidoreductase | Coenzyme F420 + H2 => Reduced coenzyme F420 | cytosol | 1.12.98.1 | - | -
carbon-monoxide,water:ferredoxin oxidoreductase | H2O + CO + Oxidizedferredoxin <=> CO2 + 3 H+ + Reducedferredoxin | cytosol | 1.2.7.4 | - | -
rxn07849 | H2O + Formylmethanofuran <=> Formate + Methanofuran | cytosol | 1.2.99.5 | - | -
rxn11858 | H2O + Acetyl-CoA + 2-Oxoadipate => CoA + H+ + (R)-(homo)2citrate | cytosol | 4.1.3.- | - | -
rxn11859 | H2O + Acetyl-CoA + 2-Oxopimelate => CoA + H+ + (R)-(homo)3citrate | cytosol | 4.1.3.- | - | -
ATP:D-fructose-6-phosphate 1-phosphotransferase | ATP + D-fructose-6-phosphate => ADP + D-fructose-1,6-bisphosphate | cytosol | 2.7.1.11 | - | -
D-Fructose-1,6-bisphosphate 1-phosphohydrolase | H2O + D-fructose-1,6-bisphosphate => Phosphate + H+ + D-fructose-6-phosphate | cytosol | 3.1.3.11 | - | -
D-Fructose-1,6-bisphosphate D-glyceraldehyde-3-phosphate-lyase | D-fructose-1,6-bisphosphate <=> Glycerone-phosphate + Glyceraldehyde3-phosphate | cytosol | 4.1.2.13 | - | -

Subsystem: Methane metabolism